One subsystem of Path2Models BMID000000140513, a genome-scale metabolic model of Sus scrofa: 27 reactions and 49 genes.
The model assigns no subsystems; reactions are grouped by the KEGG pathway of their KEGG reaction, so a group may be only a fragment of its pathway. Arrows are two-way because the pipeline did not curate directions.

1. D-glucose-6-phosphate:NADP+ 1-oxidoreductase, EC 1.1.1.49
   H(+) + 6-O-phosphono-D-glucono-1,5-lactone + NADPH <-> NADP(+) + beta-D-glucose 6-phosphate(2-)  (intracellular)
   Genes: G6PD or G6PD

2. 6-phospho-D-gluconate:NADP+ 2-oxidoreductase (decarboxylating), EC 1.1.1.-, 1.1.1.44
   CO(2) + D-ribulose 5-phosphate(2-) + NADPH <-> 6-phosphonatooxy-D-gluconate + NADP(+)  (intracellular)
   Genes: PGD

3. Isocitrate:NADP+ oxidoreductase (decarboxylating), EC 1.1.1.42
   CO(2) + 2-oxoglutarate + NADPH <-> NADP(+) + isocitrate(3-)  (intracellular)
   Genes: PTH2R or IDH2 or IDH3A or IDH3G or IDH3B or IDH3B

4. glutathione:NADP+ oxidoreductase, EC 1.6.4.2, 1.8.1.7
   H(+) + glutathione disulfide(2-) + NADPH <-> NADP(+) + 2 glutathione  (intracellular)
   Genes: GSR

5. glutathione:hydrogen-peroxide oxidoreductase, EC 1.11.1.9
   hydrogen peroxide + 2 glutathione <-> glutathione disulfide(2-) + 2 H2O  (intracellular)
   Genes: GPX6 or GPX7 or GPX3 or GPX5 or GPX1 or GPX2

6. glutathione:lipid-hydroperoxide oxidoreductase, EC 1.11.1.12
   lipid + glutathione disulfide(2-) + 2 H2O <-> alkyl hydroperoxide + 2 glutathione  (intracellular)
   Genes: GPX4

7. trypanothione:hydroperoxide oxidoreductase, EC 1.11.1.15
   H2O + trypanothione disulfide(1+) + a primary alcohol <-> trypanothione(1+) + alkyl hydroperoxide  (intracellular)
   Genes: RRM2B or RRM2 or RRM1

8. 2'-deoxyribonucleoside-diphosphate:trypanothione-disulfide 2'-oxidoreductase, EC 1.17.4.1
   H2O + 2'-deoxyribonucleoside diphosphate + trypanothione disulfide(1+) <-> trypanothione(1+) + ribonucleoside diphosphate  (intracellular)
   Genes: RRM2B or RRM2 or RRM1

9. trypanathione:NADP+ oxidoreductase, EC 1.8.1.12
   H(+) + trypanothione disulfide(1+) + NADPH <-> trypanothione(1+) + NADP(+)  (intracellular)
   Genes: RRM2B or RRM2 or RRM1

10. 2'-deoxyribonucleoside-diphosphate:tryparedoxin-disulfide 2'-oxidoreductase, EC 1.17.4.1
   H2O + 2'-deoxyribonucleoside diphosphate + Tryparedoxin disulfide <-> ribonucleoside diphosphate + Tryparedoxin  (intracellular)
   Genes: RRM2B or RRM2 or RRM1

11. glutathione:protein-disulfide oxidoreductase, EC 1.8.4.2
   [protein]-disulfide + 2 glutathione <-> [protein]-dithiol + glutathione disulfide(2-)  (intracellular)
   Genes: TXNDC12

12. glutathione:insulin oxidoreductase, EC 1.8.4.2
   2 glutathione + Insulin <-> Reduced insulin + glutathione disulfide(2-)  (intracellular)
   Genes: TXNDC12

13. gamma-L-glutamyl-L-cysteine:glycine ligase (ADP-forming), EC 6.3.2.3
   H(+) + glutathione + ADP + phosphate <-> glycine + ATP + L-gamma-glutamyl-L-cysteinate(1-)  (intracellular)
   Genes: GSS

14. L-glutamate:L-cysteine gamma-ligase (ADP-forming), EC 6.3.2.2
   H(+) + L-gamma-glutamyl-L-cysteinate(1-) + ADP + phosphate <-> ATP + L-cysteine zwitterion + L-glutamate  (intracellular)
   Genes: GCLM or GCLC

15. L-cysteinylglycine dipeptidase, EC 3.4.11.1, 3.4.11.2, 3.4.11.23, 3.4.13.-, 3.4.13.18, 3.4.13.3
   H2O + L-cysteinylglycine <-> glycine + L-cysteine zwitterion  (intracellular)
   Genes: ANPEP or LAP3

16. (5-L-Glutamyl)-L-amino-acid 5-glutamyltransferase (cyclizing), EC 2.3.2.4
   L-cysteine zwitterion + 5-oxo-L-prolinate <-> L-gamma-glutamyl-L-cysteinate(1-)  (intracellular)
   Genes: GGCT or GGCT

17. R04951, EC 3.4.11.1, 3.4.11.2, 3.4.11.23, 3.4.13.-
   H2O + R-S-Cysteinylglycine <-> S-alkyl-L-cysteine + glycine  (intracellular)
   Genes: ANPEP or LAP3

18. (5-Glutamyl)-peptide:amino-acid 5-glutamyltransferase, EC 2.3.2.2
   H2O + R-S-Glutathione <-> H(+) + R-S-Cysteinylglycine + L-glutamate  (intracellular)
   Genes: GGT5 or GGT7 or GGT6 or GGT1

19. glutathione gamma-glutamylaminopeptidase, EC 2.3.2.2, 3.4.11.4, 3.4.19.13
   H2O + glutathione <-> L-cysteinylglycine + L-glutamate  (intracellular)
   Genes: GGT5 or GGT7 or GGT6 or GGT1

20. glutathione:L-amino-acid 5-glutamyltransferase, EC 2.3.2.2
   H(+) + an L-amino acid + glutathione <-> 5-L-glutamyl amino acid + L-cysteinylglycine  (intracellular)
   Genes: GGT5 or GGT7 or GGT6 or GGT1

21. (5-L-Glutamyl)-L-amino-acid 5-glutamyltransferase (cyclizing), EC 2.3.2.4
   H(+) + an L-amino acid + 5-oxo-L-prolinate <-> 5-L-glutamyl amino acid  (intracellular)
   Genes: GGCT or GGCT

22. 5-oxo-L-proline amidohydrolase (ATP-hydrolysing), EC 3.5.2.9
   2 H2O + ATP + 5-oxo-L-prolinate <-> H(+) + ADP + L-glutamate + phosphate  (intracellular)
   Genes: OPLAH or 100517090

23. RX:glutathione R-transferase, EC 2.5.1.18
   hexyl group + R-S-Glutathione <-> glutathione + RX  (intracellular)
   Genes: GSTO2 or GSTA4 or LOC100153094 or LOC100153094 or LOC100510917 or MGST2 or GSTM3 or GSTK1 or LOC100739508 or GSTO2 or LOC100739508 or GSTA2 or GSTO1 or MGST1 or GSTA1 or MGST3 or LOC780435

24. S-adenosylmethioninamine:spermidine 3-aminopropyltransferase, EC 2.5.1.16, 2.5.1.22
   H(+) + 5'-S-methyl-5'-thioadenosine + spermine(4+) <-> spermidine(3+) + S-adenosylmethioninaminium  (intracellular)
   Genes: SMS or SRM

25. S-adenosylmethioninamine:putrescine 3-aminopropyltransferase, EC 2.5.1.16
   H(+) + spermidine(3+) + 5'-S-methyl-5'-thioadenosine <-> putrescine + S-adenosylmethioninaminium  (intracellular)
   Genes: SRM

26. S-adenosylmethioninamine:cadaverine 3-aminopropyltransferase, EC 2.5.1.16
   H(+) + 5'-S-methyl-5'-thioadenosine + aminopropylcadaverine <-> S-adenosylmethioninaminium + cadaverine  (intracellular)
   Genes: SRM

27. L-ornithine carboxy-lyase (putrescine-forming), EC 4.1.1.17
   H(+) + L-ornithinium(1+) <-> putrescine + CO(2)  (intracellular)
   Genes: LOC100520618 or ODC1

Genes: PGD, G6PD, SRM, SMS, LOC100520618, ODC1, ANPEP, LAP3, GGT5, GGT7, GGT6, GGT1, GPX6, GPX7, GPX3, GPX5, GPX1, GPX2, GPX4, TXNDC12, PTH2R, IDH2, IDH3A, IDH3G, IDH3B, GSS, GCLM, GCLC, OPLAH, 100517090, GGCT, GSTO2, GSTA4, LOC100153094, LOC100510917, MGST2, GSTM3, GSTK1, LOC100739508, GSTA2, GSTO1, MGST1, GSTA1, MGST3, LOC780435, GSR, RRM2B, RRM2, RRM1

Subsystem: Glutathione metabolism